Geraniol degradation in Alicyclobacillus acidocaldarius subsp. acidocaldarius (strain ATCC 27009 / DSM 446 / 104-1A)
Subsystem of Path2Models BMID000000140735, a genome-scale metabolic model of Alicyclobacillus acidocaldarius subsp. acidocaldarius (strain ATCC 27009 / DSM 446 / 104-1A). It holds 3 reactions and 2 genes.
The model assigns no subsystems; reactions are grouped by the KEGG pathway of their KEGG reaction, so a group may be only a fragment of its pathway. Arrows are two-way because the pipeline did not curate directions.

- CoA + 5-methyl-3-oxo-4-hexenoyl-CoA ⇌ acetyl-CoA(4-) + 3-methylbut-2-enoyl-CoA in the intracellular. 3-methylcrotonyl-CoA:acetyl-CoA C-acyltransferase (EC 2.3.1.16), encoded by Aaci_1595.
- CoA + 7-methyl-3-oxooct-6-enoyl-CoA OK ⇌ acetyl-CoA(4-) + 5-methylhex-4-enoyl-CoA in the intracellular. 7-methyl-3-oxo-6-octenoyl-CoA:acetyl-CoA C-acyltransferase (EC 2.3.1.-, 2.3.1.16), encoded by Aaci_1595.
- 4 H(+) + acetate + 7-methyl-3-oxooct-6-enoyl-CoA OK ⇌ 4 H(+) + 3-hydroxy-3-(4-methylpent-3-en-1-yl)glutaryl-CoA(5-) in the intracellular. 3-hydroxy-3-(4-methylpent-3-en-1-yl)glutaryl-CoA acetate-lyase (7-methyl-3-oxooct-6-enoyl-CoA-forming) (EC 4.1.3.26, 4.1.3.4), encoded by Aaci_2053.